EMBL GEMs Senegalimassilia anaerobia JC110 type strain JC110, a genome-scale metabolic model of Senegalimassilia anaerobia JC110 type strain JC110: subsystems with one or two reactions
The model file names no subsystems; reactions are grouped by the subsystem or pathway that their identifiers have in BiGG, VMH, KEGG or MetaCyc, so a group may be only a fragment of its pathway.

Ubiquinone and other terpenoid-quinone biosynthesis
- 2-Oxoglutarate + H+ + Isochorismate -> 2-Succinyl-6-hydroxy-2,4-cyclohexadiene-1-carboxylate + CO2 + Pyruvate in the cytosol. 2 succinyl 6 hydroxy 2 4 cyclohexadiene 1 carboxylate synthase (EC 2.2.1.9, 2.5.1.64, 4.1.1.71), encoded by menD [WP_042432351_1].

PHAs Metabolism
- (R)-3-Hydroxydodecanoyl-[acyl-carrier protein] + Coenzyme A <-> Acyl carrier protein + (R)-3-Hydroxydodecanoyl-CoA in the cytosol. 3 Hydroxyacyl ACPCoA Transacylase, no gene assigned.
- 3-Oxododecanoyl-CoA + H+ + Nicotinamide adenine dinucleotide phosphate - reduced <-> Nicotinamide adenine dinucleotide phosphate + (R)-3-Hydroxydodecanoyl-CoA in the cytosol. R  Hydroxyacyl CoANADP oxidoreductase, no gene assigned.

Lipids
- Acetyl-CoA + Decanoyl CoA <-> 3-Oxododecanoyl-CoA + Coenzyme A in the cytosol. Acetyl CoA C acyltransferase  decanoyl CoA (EC 2.3.1.16), no gene assigned.
- Nicotinamide adenine dinucleotide + Decanoyl CoA <-> Trans-Dec-2-enoyl-CoA + H+ + Nicotinamide adenine dinucleotide - reduced in the cytosol. Acyl CoA dehydrogenase  decanoyl CoA (EC 1.1.1, 1.3.99.3), encoded by SFHG_RS04740 [WP_042434393_1] or SFHG_RS04795 [WP_042434421_1].

Aminosugars metabolism
- N-Acetyl-D-glucosamine 6-phosphate <-> N-Acetyl-D-glucosamine 1-phosphate in the cytosol. Phosphoacetylglucosamine mutase (EC 5.4.2.3), encoded by glmM [WP_042435716_1].

Vitamins & Cofactor Biosynthesis
- Acyl carrier protein + H2O -> Apoprotein + H+ + Pantetheine 4'-phosphate in the cytosol. [acyl-carrier-protein] phosphodiesterase (EC 3.1.4.14), encoded by SFHG_RS08200 [WP_052297882_1].

Propanoate metabolism
- ATP + Coenzyme A + Propionate (n-C3:0) -> AMP + Propanoyl-CoA + Diphosphate in the cytosol. Acetyl-CoA synthase (propionate) (EC 6.2.1.17), encoded by SFHG_RS03915 [WP_042434022_1].

Nucleotides
- DAMP + DATP <-> 2 DADP in the cytosol. Adenylate kinase (d form), encoded by SFHG_RS02355 [WP_042432919_1].

IMP Biosynthesis
- 5-amino-1-(5-phospho-D-ribosyl)imidazole + CO2 <-> 5-amino-1-(5-phospho-D-ribosyl)imidazole-4-carboxylate + H+ in the cytosol. Phosphoribosylaminoimidazole carboxylase (EC 4.1.1.21), encoded by purE [WP_042432234_1].

Glycerolipid metabolism
- D-Glyceraldehyde + H+ + Nicotinamide adenine dinucleotide phosphate - reduced -> Glycerol + Nicotinamide adenine dinucleotide phosphate in the cytosol. Alcohol dehydrogenase  glycerol  NADP (EC 1.1.1.72), encoded by SFHG_RS02795 [WP_042433110_1] or SFHG_RS07160 [WP_042436180_1].

Tryptophan metabolism
- H2O + Nicotinamide adenine dinucleotide + Indole 3 acetaldehyde -> 2 H+ + Nicotinamide adenine dinucleotide - reduced + Indole 3 acetate in the cytosol. Aldehyde dehydrogenase (indole-3-acetaldehyde, NAD) (EC 1.2.1.3), no gene assigned.
- 2-Oxoglutarate + L-Tryptophan <-> L-Glutamate + Indolepyruvate in the cytosol. Tryptophan transaminase (EC 2.6.1.27), encoded by pdxR [WP_052297866_1].

ATP-driven transport
- ATP [cytosol] + H2O [cytosol] + L-Arginine [extracellular space] -> ADP [cytosol] + L-Arginine [cytosol] + H+ [cytosol] + Phosphate [cytosol]. L-arginine transport via ABC system (EC 3.6.3.21), encoded by SFHG_RS07110 [WP_042435683_1] and SFHG_RS07115 [WP_042435685_1] and SFHG_RS07105 [WP_042436175_1].

ARG transport
- Ornithine [cytosol] + L-Arginine [extracellular space] <-> L-Arginine [cytosol] + Ornithine [extracellular space]. Arginine/ornithine antiporter, encoded by SFHG_RS00195 [WP_042432048_1] or WP_042433462.1.

Pyrimidine metabolism
- DCMP + H+ + H2O <-> DUMP + Ammonium in the cytosol. DCMP deaminase (EC 3.5.4.12), encoded by SFHG_RS06285 [WP_042435068_1].
- ITP + Uridine -> H+ + IDP + UMP in the cytosol. Uridine kinase (ITP:Uridine) (EC 2.7.1.48), no gene assigned.

Riboflavin metabolism
- GTP + 3 H2O -> Formate + 2 H+ + Diphosphate + 2 5 Diamino 6 hydroxy 4 5 phosphoribosylamino pyrimidine in the cytosol. GTP cyclohydrolase II, encoded by SFHG_RS02075 [WP_042432781_1].
- H+ + H2O + 2 5 Diamino 6 hydroxy 4 5 phosphoribosylamino pyrimidine -> 5-Amino-6-(5'-phosphoribosylamino)uracil + Ammonium in the cytosol. Diaminohydroxyphosphoribosylaminopyrimidine deaminase, encoded by ribD [WP_052297771_1].

Polyprenyl Metabolism
- Farnesyl diphosphate + 7 Isopentenyl diphosphate -> 7 Diphosphate + All trans Decaprenyl diphosphate in the cytosol. Decaprenyl synthase (EC 2.5.1.91), encoded by SFHG_RS09545 [WP_042436874_1].
- Isopentenyl diphosphate + All trans Decaprenyl diphosphate -> Diphosphate + Undecaprenyl diphosphate in the cytosol. Undecaprenyl-diphosphate synthase, encoded by SFHG_RS09545 [WP_042436874_1].

Fatty acid activation
- ATP + Coenzyme A + Hexadecanoate (n-C16:0) -> AMP + Palmitoyl-CoA (n-C16:0CoA) + Diphosphate in the cytosol. Fatty acid  CoA ligase  hexadecanoate (EC 6.2.1.3), encoded by fadK [WP_042434388_1].
- ATP + Coenzyme A + Octadecanoate (n-C18:0) -> AMP + Diphosphate + Stearoyl-CoA (n-C18:0CoA) in the cytosol. Fatty acid  CoA ligase  octadecanoate (EC 6.2.1.3), encoded by fadK [WP_042434388_1].

Wood Ljungadhl Pathway
- CO2 + H+ + Ferredoxin (reduced form 4:2) -> Formate + Ferredoxin (oxidized form 4:2) in the cytosol. Formate Dehydrogenase(Ferredoxin dependent), encoded by SFHG_RS01175 [WP_042432435_1] or WP_052297746.1.

Galactose metabolism
- Alpha-D-Galactose 1-phosphate + H+ + UTP <-> Diphosphate + UDPgalactose in the cytosol. Galactose 1 phosphate uridylyltransferase (EC 2.7.7.64), no gene assigned.

Nitrite metabolism
- 2 H+ + Nicotinamide adenine dinucleotide - reduced + Hydroxylamine -> H2O + Nicotinamide adenine dinucleotide + Ammonium in the cytosol. Hydroxylamine reductase (EC 1.7.99.1), encoded by WP_042433685.1.

Putative Transporters
- 3-hydroxycinnamic acid [extracellular space] + H+ [extracellular space] <-> 3-hydroxycinnamic acid [cytosol] + H+ [cytosol]. 3-hydroxycinnamic acid transport via proton symport, reversible, encoded by WP_042436470.1.
- 3-(3-hydroxy-phenyl)propionate [extracellular space] + H+ [extracellular space] <-> 3-(3-hydroxy-phenyl)propionate [cytosol] + H+ [cytosol]. 3-(3-hydroxyphenyl)propionate transport via proton symport, reversible, encoded by WP_042436470.1.

Butanoate metabolism
- CO2 + H2O <-> H+ + Bicarbonate in the cytosol. HCO3 equilibration reaction (EC 4.2.1.1), encoded by SFHG_RS07805 [WP_052297872_1] (can also be spontaneous).

Citrate cycle (TCA cycle)
- Isocitrate + Nicotinamide adenine dinucleotide <-> 2-Oxoglutarate + CO2 + Nicotinamide adenine dinucleotide - reduced in the cytosol. Isocitrate dehydrogenase (NAD) (EC 1.1.1.41), encoded by SFHG_RS06310 [WP_042435372_1].

ICIT transport
- H+ [extracellular space] + Isocitrate [extracellular space] <-> H+ [cytosol] + Isocitrate [cytosol]. Isocitrate transport inout via proton symport, no gene assigned.

Photosynthesis
- H+ + Nicotinamide adenine dinucleotide phosphate - reduced + 0.5 O2 -> H2O + Nicotinamide adenine dinucleotide phosphate in the cytosol. Mehler reaction (EC 1.6.3.2), encoded by SFHG_RS01965 [WP_042432742_1].

Nicotinate and nicotinamide metabolism
- H+ + Nicotinate + 5-Phospho-alpha-D-ribose 1-diphosphate -> Nicotinate D-ribonucleotide + Diphosphate in the cytosol. NAPRTase (EC 2.4.2.11), encoded by WP_081468971.1.

Biomass and maintenance functions
- ATP + H2O -> ADP + H+ + Phosphate in the cytosol. Nucleoside-triphosphatase (ATP) (EC 3.6.4.9), encoded by dnaK [WP_042432020_1] or rsgA [WP_042432404_1] or ftsH [WP_081468868_1].
- ATP + H2O -> ADP + H+ + Phosphate in the cytosol. ATP maintenance requirement (EC 3.6.1.15, 3.6.1.3, 3.6.1.5), spontaneous (no gene).

Nitrate Reduction Pathway
- 5 H+ + Nitrite + 2 Ferredoxin (reduced form 4:2) -> H2O + 2 Ferredoxin (oxidized form 4:2) + Hydroxylamine in the cytosol. Nitrite Reductase (hydroxylamine forming), no gene assigned.

TCA cycle
- ATP + Bicarbonate + Pyruvate -> ADP + H+ + Oxaloacetate + Phosphate in the cytosol. Pyruvate carboxylase (EC 6.4.1.1), encoded by dut [WP_042434205_1] or (accC [WP_042432144_1] and accB [WP_042434928_1]).

Central Metabolism
- ATP + Phosphate + Pyruvate -> AMP + H+ + Phosphoenolpyruvate + Diphosphate in the cytosol. Pyruvate,phosphate dikinase. (EC 2.7.9.1), encoded by ppdK [WP_042434474_1].

Respiration
- ATP + Diphosphate -> ADP + Inorganic triphosphate in the cytosol. Polyphosphate kinase, encoded by SFHG_RS07240 [WP_042435729_1] or WP_081468999.1.
- ATP + Phosphate -> ADP + Diphosphate in the cytosol. Polyphosphate kinase, encoded by SFHG_RS07240 [WP_042435729_1].

Oxidoreduction of electron transfer metabolites
- H+ + Nicotinamide adenine dinucleotide phosphate - reduced + Succinyl-CoA <-> Coenzyme A + Nicotinamide adenine dinucleotide phosphate + Succinic semialdehyde in the cytosol. Succinyl-coA reductase (NADPH) (EC 1.2.1.76), no gene assigned.

Sulfur metabolism
- 3 Menaquinol 8 [cytosol] + 2 H+ [periplasm] + Sulfite [periplasm] -> 3 Menaquinone 8 [cytosol] + 3 H2O [periplasm] + Hydrogen sulfide [periplasm]. Sulfite reductase (menaquinol) periplasmic, no gene assigned.

Lipopolysaccharide biosynthesis
- DTDP-L-rhamnose + Nicotinamide adenine dinucleotide phosphate <-> DTDP-4-dehydro-6-deoxy-L-mannose + H+ + Nicotinamide adenine dinucleotide phosphate - reduced in the cytosol. DTDP-4-dehydrorhamnose reductase (EC 1.1.1.133), encoded by SFHG_RS06485 [WP_042435452_1].

Thiamine metabolism
- H2O + Thiamin -> 4-Amino-5-hydroxymethyl-2-methylpyrimidine + 4-Methyl-5-(2-hydroxyethyl)-thiazole + H+ in the cytosol. Thiaminase (EC 3.5.99.2), no gene assigned.